Phosphotransferase system (PTS) - Pseudomonas aeruginosa PAO1-VE2
KEGG pathway paei02060
Organism: Pseudomonas aeruginosa PAO1-VE2 (Prokaryotes > Bacteria > other Gammaproteobacteria > Pseudomonas)
The steps and any description are KEGG's general ones. This genome's genes are matched to them by orthology.
Class: Environmental Information Processing > Membrane transport

## Interactions and regulation (reference wiring, genes placed by orthology)
  ptsP activates N296_3683 [fruA] by phosphorylation.
  pfkB is linked to beta-D-Fructose 1,6-bisphosphate (relation type not given).
  N-Acetyl-D-glucosamine is linked to nagE (relation type not given).
  nagE is linked to N-Acetyl-D-glucosamine 6-phosphate (relation type not given).
  ptsP activates N296_4612 [ptsO] by phosphorylation.
  N296_4612 [ptsO] activates ptsN by phosphorylation.
  Nitrogen is linked to ptsN (relation type not given).

## Genes
  nagE (N296_3885): PTS system, N-acetylglucosamine-specific IIBC component [K02804; EC 2.7.1.193]
  ptsP (N296_3685): phosphoenolpyruvate-protein phosphotransferase [K23993; EC 2.7.3.9, 2.7.1.202]
  ptsP (N296_3884): phosphoenolpyruvate-protein phosphotransferase [K23993; EC 2.7.3.9, 2.7.1.202]
  N296_3683: PTS system, Fru family, IIB component domain protein [K02770; EC 2.7.1.202]
  pfkB (N296_3684): 1-phosphofructokinase [K00882; EC 2.7.1.56]
  ptsP (N296_346): phosphoenolpyruvate-protein phosphotransferase [K08484; EC 2.7.3.9]
  N296_4612: phosphocarrier, HPr family protein [K08485]
  ptsN (N296_4610): PTS IIA-like nitrogen-regulatory protein PtsN [K02806; EC 2.7.1.-]
